D-galactose degradation I (Leloir pathway) in an organism or community that the file does not name
Subsystem of SRR22360821_bin.11 (ParkinsonLab/Chicken_microbiome), a genome-scale metabolic model of an organism or community that the file does not name. It holds 3 reactions and 2 genes.

1. UDPglucose 4-epimerase (rxn00214_c0), EC 5.1.3.2
   UDP-glucose <-> UDP-galactose  (cytosol)
   Genes: k141_23770_877_1881

2. UDP-N-acetyl-D-glucosamine 4-epimerase (rxn00295_c0), EC 5.1.3.7
   UDP-N-acetylglucosamine <-> UDP-N-acetyl-D-galactosamine  (cytosol)
   Genes: k141_23770_877_1875

3. dTDPglucose 4-epimerase (rxn02138_c0), EC 5.1.3.2
   dTDPglucose <-> dTDP-galactose  (cytosol)
   Genes: k141_23770_877_1881

Genes: k141_23770_877_1881, k141_23770_877_1875